One subsystem of EMBL GEMs Acholeplasma modicum ATCC 29102, a genome-scale metabolic model of Acholeplasma modicum ATCC 29102: 43 reactions and 21 genes.
The model file names no subsystems; reactions are grouped by the subsystem or pathway that their identifiers have in BiGG, VMH, KEGG or MetaCyc, so a group may be only a fragment of its pathway.

1. 1,2 diacylglycerol transport via flipping (periplasm to cytoplasm, n-C12:0)
   1,2-Diacyl-sn-glycerol (didodecanoyl, n-C12:0) [periplasm] → 1,2-Diacyl-sn-glycerol (didodecanoyl, n-C12:0) [cytosol]

2. 2-Acyl-sn-glycero-3-phosphatidate (n-C14:1) transporter via facilitated diffusion (periplasm)
   2-tetradec-7-enoyl-sn-glycerol 3-phosphate [periplasm] → 2-tetradec-7-enoyl-sn-glycerol 3-phosphate [cytosol]

3. 2-Acyl-sn-glycero-3-phosphoethanolamine (n-C12:0) transporter via facilitated diffusion (periplasm)
   2-Acyl-sn-glycero-3-phosphoethanolamine (n-C12:0) [periplasm] → 2-Acyl-sn-glycero-3-phosphoethanolamine (n-C12:0) [cytosol]

4. 2-Acyl-sn-glycero-3-phosphoethanolamine (n-C14:0) transporter via facilitated diffusion (periplasm)
   2-Acyl-sn-glycero-3-phosphoethanolamine (n-C14:0) [periplasm] → 2-Acyl-sn-glycero-3-phosphoethanolamine (n-C14:0) [cytosol]

5. 2-Acyl-sn-glycero-3-phosphoethanolamine (n-C14:1) transporter via facilitated diffusion (periplasm)
   2-Acyl-sn-glycero-3-phosphoethanolamine (n-C14:1) [periplasm] → 2-Acyl-sn-glycero-3-phosphoethanolamine (n-C14:1) [cytosol]

6. 2-Acyl-sn-glycero-3-phosphoethanolamine (n-C16:0) transporter via facilitated diffusion (periplasm)
   2-Acyl-sn-glycero-3-phosphoethanolamine (n-C16:0) [periplasm] → 2-Acyl-sn-glycero-3-phosphoethanolamine (n-C16:0) [cytosol]

7. 2-Acyl-sn-glycero-3-phosphoethanolamine (n-C18:1) transporter via facilitated diffusion (periplasm)
   2-Acyl-sn-glycero-3-phosphoethanolamine (n-C18:1) [periplasm] → 2-Acyl-sn-glycero-3-phosphoethanolamine (n-C18:1) [cytosol]

8. 2-Acyl-sn-glycero-3-phosphoglycerol (n-C16:0) transporter via facilitated diffusion (periplasm)
   2-Acyl-sn-glycero-3-phosphoglycerol (n-C16:0) [periplasm] → 2-Acyl-sn-glycero-3-phosphoglycerol (n-C16:0) [cytosol]

9. N-acetylmuramate transport via PEP:Pyr PTS (periplasm)
   Phosphoenolpyruvate [cytosol] + N-Acetylmuramate [periplasm] → N-acetylmuramate 6-phosphate [cytosol] + Pyruvate [cytosol]

10. Arsenite transporter via sodium antiport (periplasm)
   Arsenite [cytosol] + Sodium [periplasm] → Sodium [cytosol] + Arsenite [periplasm]
   Genes: WP_026391669.1

11. L-aspartate transport in via proton symport (periplasm)
   L-Aspartate [periplasm] + H+ [periplasm] → L-Aspartate [cytosol] + H+ [cytosol]
   Genes: WP_051615756.1

12. Calcium transport via ABC system (periplasm), EC 3.6.3.8
   ATP [cytosol] + H2O [cytosol] + Calcium [periplasm] → ADP [cytosol] + Calcium [cytosol] + H+ [cytosol] + Phosphate [cytosol]
   Genes: WP_051615846.1

13. Copper transport via ABC system (periplasm), EC 3.6.3.4
   ATP [cytosol] + H2O [cytosol] + Cu2+ [periplasm] → ADP [cytosol] + Cu2+ [cytosol] + H+ [cytosol] + Phosphate [cytosol]
   Genes: WP_026391895.1 and WP_035345269.1 and WP_084301407.1

14. D-arabinose transport via proton antiport (periplasm)
   H+ [periplasm] + D Arabinose [cytosol] → H+ [cytosol] + D Arabinose [periplasm]
   Genes: WP_035345055.1

15. Iron (II) transport via ABC system (GTP) (periplasm)
   GTP [cytosol] + H2O [cytosol] + Fe2+ [periplasm] → Fe2+ [cytosol] + GDP [cytosol] + H+ [cytosol] + Phosphate [cytosol]
   Genes: WP_026391382.1

16. Iron (III) transport via ABC system (GTP) (periplasm)
   GTP [cytosol] + H2O [cytosol] + Fe3+ [periplasm] → Fe3+ [cytosol] + GDP [cytosol] + H+ [cytosol] + Phosphate [cytosol]
   Genes: WP_026391382.1

17. Enterochelin transport2 via ABC system periplasm
   ATP [cytosol] + Enterochelin [cytosol] + H2O [cytosol] → ADP [cytosol] + H+ [cytosol] + Phosphate [cytosol] + Enterochelin [periplasm]
   Genes: WP_026391592.1

18. Fumarate transport via proton symport (3 H) (periplasm)
   Fumarate [periplasm] + 3 H+ [periplasm] → Fumarate [cytosol] + 3 H+ [cytosol]
   Genes: WP_026391662.1

19. Succinate:fumarate antiporter (periplasm)
   Succinate [cytosol] + Fumarate [periplasm] ⇌ Fumarate [cytosol] + Succinate [periplasm]
   Genes: WP_026391662.1

20. Sn-glycerol-3-phosphoglycerol transport via ABC system (periplasm)
   ATP [cytosol] + H2O [cytosol] + Glycerophosphoglycerol [periplasm] → ADP [cytosol] + Glycerophosphoglycerol [cytosol] + H+ [cytosol] + Phosphate [cytosol]

21. D-galactose transport via ABC system (periplasm), EC 3.6.3.17
   ATP [cytosol] + H2O [cytosol] + D-Galactose [periplasm] → ADP [cytosol] + D-Galactose [cytosol] + H+ [cytosol] + Phosphate [cytosol]
   Genes: (WP_026391370.1 and WP_026391371.1 and WP_035344713.1) or (WP_026391371.1 and WP_035344713.1 and WP_084301340.1)

22. D-glucose transport via ABC system (periplasm), EC 3.6.3.17
   ATP [cytosol] + H2O [cytosol] + D-Glucose [periplasm] → ADP [cytosol] + D-Glucose [cytosol] + H+ [cytosol] + Phosphate [cytosol]
   Genes: (WP_026391370.1 and WP_026391371.1 and WP_035344713.1) or (WP_026391371.1 and WP_035344713.1 and WP_084301340.1)

23. L-glutamate transport via proton symport, reversible (periplasm)
   L-Glutamate [periplasm] + H+ [periplasm] ⇌ L-Glutamate [cytosol] + H+ [cytosol]
   Genes: WP_051615756.1

24. Glycerol transport via channel (periplasm)
   Glycerol [cytosol] ⇌ Glycerol [periplasm]
   Genes: none (spontaneous)

25. H2O transport via diffusion (periplasm)
   H2O [periplasm] ⇌ H2O [cytosol]
   Genes: none (spontaneous)

26. Phosphatidate transport via ABC system (n-C12:0, periplasm)
   ATP [cytosol] + H2O [cytosol] + 1,2-didodecanoyl-sn-glycerol 3-phosphate [cytosol] → ADP [cytosol] + H+ [cytosol] + Phosphate [cytosol] + 1,2-didodecanoyl-sn-glycerol 3-phosphate [periplasm]
   Genes: WP_026391802.1 or WP_035344794.1 or WP_035345051.1

27. Phosphatidate transport via ABC system (n-C14:1, periplasm)
   ATP [cytosol] + H2O [cytosol] + 1,2-ditetradec-7-enoyl-sn-glycerol 3-phosphate [cytosol] → ADP [cytosol] + H+ [cytosol] + Phosphate [cytosol] + 1,2-ditetradec-7-enoyl-sn-glycerol 3-phosphate [periplasm]
   Genes: WP_026391802.1 or WP_035344794.1 or WP_035345051.1

28. Phosphatidylethanolamine transport via ABC system (n-C12:0, periplasm)
   ATP [cytosol] + H2O [cytosol] + Phosphatidylethanolamine (didodecanoyl, n-C12:0) [cytosol] → ADP [cytosol] + H+ [cytosol] + Phosphate [cytosol] + Phosphatidylethanolamine (didodecanoyl, n-C12:0) [periplasm]
   Genes: WP_026391298.1 or WP_026391802.1 or WP_035344794.1 or WP_035345051.1

29. Phosphatidylethanolamine transport via ABC system (n-C14:0, periplasm)
   ATP [cytosol] + H2O [cytosol] + Phosphatidylethanolamine (ditetradecanoyl, n-C14:0) [cytosol] → ADP [cytosol] + H+ [cytosol] + Phosphate [cytosol] + Phosphatidylethanolamine (ditetradecanoyl, n-C14:0) [periplasm]
   Genes: WP_026391802.1 or WP_035344794.1 or WP_035345051.1

30. Phosphatidylethanolamine transport via ABC system (n-C14:1, periplasm)
   ATP [cytosol] + H2O [cytosol] + Phosphatidylethanolamine (ditetradec-7-enoyl, n-C14:1) [cytosol] → ADP [cytosol] + H+ [cytosol] + Phosphate [cytosol] + Phosphatidylethanolamine (ditetradec-7-enoyl, n-C14:1) [periplasm]
   Genes: WP_026391802.1 or WP_035344794.1 or WP_035345051.1

31. Phosphatidylethanolamine transport via ABC system (n-C16:0, periplasm)
   ATP [cytosol] + H2O [cytosol] + Phosphatidylethanolamine (dihexadecanoyl, n-C16:0) [cytosol] → ADP [cytosol] + H+ [cytosol] + Phosphate [cytosol] + Phosphatidylethanolamine (dihexadecanoyl, n-C16:0) [periplasm]
   Genes: WP_026391298.1 or WP_026391802.1 or WP_035344794.1 or WP_035345051.1

32. Phosphatidylethanolamine transport via ABC system (n-C18:1, periplasm)
   ATP [cytosol] + H2O [cytosol] + Phosphatidylethanolamine (dioctadec-11-enoyl, n-C18:1) [cytosol] → ADP [cytosol] + H+ [cytosol] + Phosphate [cytosol] + Phosphatidylethanolamine (dioctadec-11-enoyl, n-C18:1) [periplasm]
   Genes: WP_026391298.1 or WP_026391802.1 or WP_035344794.1 or WP_035345051.1

33. Phosphatidylglycerol transport via ABC system (n-C12:0, periplasm)
   ATP [cytosol] + H2O [cytosol] + Phosphatidylglycerol (didodecanoyl, n-C12:0) [cytosol] → ADP [cytosol] + H+ [cytosol] + Phosphate [cytosol] + Phosphatidylglycerol (didodecanoyl, n-C12:0) [periplasm]
   Genes: WP_026391802.1 or WP_035344794.1 or WP_035345051.1

34. Phosphatidylglycerol transport via ABC system (n-C16:0, periplasm)
   ATP [cytosol] + H2O [cytosol] + Phosphatidylglycerol (dihexadecanoyl, n-C16:0) [cytosol] → ADP [cytosol] + H+ [cytosol] + Phosphate [cytosol] + Phosphatidylglycerol (dihexadecanoyl, n-C16:0) [periplasm]
   Genes: WP_026391802.1 or WP_035344794.1 or WP_035345051.1

35. Phosphatidylglycerol transport via ABC system (n-C16:1, periplasm)
   ATP [cytosol] + H2O [cytosol] + Phosphatidylglycerol (dihexadec-9-enoyl, n-C16:1) [cytosol] → ADP [cytosol] + H+ [cytosol] + Phosphate [cytosol] + Phosphatidylglycerol (dihexadec-9-enoyl, n-C16:1) [periplasm]
   Genes: WP_026391802.1 or WP_035344794.1 or WP_035345051.1

36. Phosphatidylglycerophosphate transport via ABC system (n-C14:0, periplasm)
   ATP [cytosol] + H2O [cytosol] + Phosphatidylglycerophosphate (ditetradecanoyl, n-C14:0) [cytosol] → ADP [cytosol] + H+ [cytosol] + Phosphate [cytosol] + Phosphatidylglycerophosphate (ditetradecanoyl, n-C14:0) [periplasm]
   Genes: WP_026391802.1 or WP_035344794.1 or WP_035345051.1

37. Phosphatidylglycerophosphate transport via ABC system (n-C18:1, periplasm)
   ATP [cytosol] + H2O [cytosol] + Phosphatidylglycerophosphate (dioctadec-11-enoyl, n-C18:1) [cytosol] → ADP [cytosol] + H+ [cytosol] + Phosphate [cytosol] + Phosphatidylglycerophosphate (dioctadec-11-enoyl, n-C18:1) [periplasm]
   Genes: WP_026391298.1 or WP_026391802.1 or WP_035344794.1 or WP_035345051.1

38. Arsenate reversible transport via symport (periplasm)
   H+ [periplasm] + Arsenate [periplasm] ⇌ Arsenate [cytosol] + H+ [cytosol]

39. Arsenate transporter via sodium antiport (periplasm)
   Arsenate [cytosol] + Sodium [periplasm] → Sodium [cytosol] + Arsenate [periplasm]
   Genes: WP_026391669.1

40. Glutathione export via ABC system (cytoplasm to periplasm)
   ATP [cytosol] + Reduced glutathione [cytosol] + H2O [cytosol] → ADP [cytosol] + H+ [cytosol] + Phosphate [cytosol] + Reduced glutathione [periplasm]
   Genes: WP_026391781.1

41. Reduced glutathione via ABC system (periplasm)
   ATP [cytosol] + H2O [cytosol] + Reduced glutathione [periplasm] → ADP [cytosol] + Reduced glutathione [cytosol] + H+ [cytosol] + Phosphate [cytosol]

42. Melibiose transport in via symport (periplasm)
   H+ [periplasm] + Melibiose [periplasm] → H+ [cytosol] + Melibiose [cytosol]
   Genes: WP_035345240.1 or WP_051615783.1

43. Melibiose transport in via antiport (periplasm)
   Melibiose [cytosol] + H+ [periplasm] → H+ [cytosol] + Melibiose [periplasm]

Subsystem: Transport, Inner Membrane